KBase model GCF_000195835.1: Inorganic Ion Transport and Metabolism
Organism: Mycobacterium tuberculosis variant bovis AF2122/97
9 reactions and 28 genes.
The model file names no subsystems; reactions are grouped by the subsystem or pathway that their identifiers have in BiGG, VMH, KEGG or MetaCyc, so a group may be only a fragment of its pathway.

reaction | equation | compartment | EC | gene rule | PMID
nitrite transport in via proton symport, reversible | H+ [extracellular space] + Nitrite [extracellular space] <-> H+ [cytosol] + Nitrite [cytosol] | several | - | Mb0273 and Mb2356c and Mb0267c | -
Cadmium-translocating P-type ATPase | H2O [cytosol] + ATP [cytosol] + Cd2+ [cytosol] -> ADP [cytosol] + Phosphate [cytosol] + H+ [cytosol] + Cd2+ [extracellular space] | several | 3.6.3.3, 3.6.3.46, 3.A.3.-.- | Mb0095 and Mb3769c and Mb0106c and Mb0994 and Mb2015c and Mb1504 | -
phosphate-transporting ATPase | H2O [cytosol] + ATP [cytosol] + Phosphate [extracellular space] <-> ADP [cytosol] + 2 Phosphate [cytosol] + H+ [cytosol] | several | 3.6.3.27, 3.A.1.7.-, 7.3.2.1 | Mb0958 and Mb0956c and Mb0960 and Mb0957 and Mb0952 and Mb0959 and Mb0953 and Mb0951 and Mb0961 and Mb0843 | -
zinc transport via ABC system | H2O [cytosol] + ATP [cytosol] + Zn2+ [extracellular space] -> ADP [cytosol] + Phosphate [cytosol] + Zn2+ [cytosol] + H+ [cytosol] | several | 3.A.1.15.-, 7.2.2.s | Mb2085 and Mb2086 | -
K(+)-importing ATPase | H2O [cytosol] + ATP [cytosol] + K+ [extracellular space] -> ADP [cytosol] + Phosphate [cytosol] + H+ [cytosol] + K+ [cytosol] | several | 3.6.3.10, 3.6.3.12, 7.2.2.d | Mb1059 or Mb1058 or Mb1060 | -
sulfate-transporting ATPase | H2O [cytosol] + ATP [cytosol] + Sulfate [extracellular space] -> ADP [cytosol] + Phosphate [cytosol] + Sulfate [cytosol] + H+ [cytosol] | several | 3.6.3.25 | Mb2422c and Mb2420c and Mb2419c and Mb2421c | -
ATP phosphohydrolase (ferric-ion-transporting) | H2O [cytosol] + ATP [cytosol] + fe3 [extracellular space] -> ADP [cytosol] + Phosphate [cytosol] + H+ [cytosol] + fe3 [cytosol] | several | 3.6.3.30, 7.2.2.e | - | -
Mercury (Hg+2) ABC transporter | H2O [cytosol] + ATP [cytosol] + Hg2+ [cytosol] -> ADP [cytosol] + Phosphate [cytosol] + H+ [cytosol] + Hg2+ [extracellular space] | several | - | Mb0095 and Mb3769c and Mb0106c and Mb0994 and Mb2015c and Mb1504 | -
thiosulfate transport via ABC system | H2O [cytosol] + ATP [cytosol] + H2S2O3 [extracellular space] -> ADP [cytosol] + Phosphate [cytosol] + H+ [cytosol] + H2S2O3 [cytosol] | several | 3.6.3.25, 7.3.2.d | Mb2422c or Mb2419c | -